One subsystem of ecModel_batch (SysBioChalmers/EnzymeConstrained_humanModels), a genome-scale metabolic model of Homo sapiens: 21240 reactions and 2308 genes (part 84 of 103).
The model file names no subsystems; reactions are grouped by the subsystem or pathway that their identifiers have in BiGG, VMH, KEGG or MetaCyc, so a group may be only a fragment of its pathway.

reaction | equation | compartment | EC | gene rule | PMID
(reversible) (No1) | 2.68817 prot_Q92813 [extracellular] + pmet_HMR_6854_REV [cytosol] => iodide [cytosol] + NADP+ [cytosol] + triiodothyronine [cytosol] | several | - | DIO2 | -
(reversible) (No2) | 2.68817 prot_P49895 [extracellular] + pmet_HMR_6854_REV [cytosol] => iodide [cytosol] + NADP+ [cytosol] + triiodothyronine [cytosol] | several | - | DIO1 | -
(reversible) (No1) | 2.68817 prot_Q92813 [extracellular] + pmet_HMR_6855_REV [endoplasmic reticulum] => iodide [endoplasmic reticulum] + NADP+ [endoplasmic reticulum] + triiodothyronine [endoplasmic reticulum] | several | - | DIO2 | -
(reversible) (No2) | 2.68817 prot_P49895 [extracellular] + pmet_HMR_6855_REV [endoplasmic reticulum] => iodide [endoplasmic reticulum] + NADP+ [endoplasmic reticulum] + triiodothyronine [endoplasmic reticulum] | several | - | DIO1 | -
(reversible) (No1) | 2.02758e-07 prot_P10620 [extracellular] + pmet_HMR_6883_REV [cytosol] => 5-S-glutathionyl-L-dopa [cytosol] | several | - | MGST1 | -
(reversible) (No2) | 2.02758e-07 prot_Q9H4Y5 [extracellular] + pmet_HMR_6883_REV [cytosol] => 5-S-glutathionyl-L-dopa [cytosol] | several | - | GSTO2 | -
(reversible) (No3) | 2.02758e-07 prot_P09211 [extracellular] + pmet_HMR_6883_REV [cytosol] => 5-S-glutathionyl-L-dopa [cytosol] | several | - | GSTP1 | -
(reversible) (No4) | 2.02758e-07 prot_Q99735 [extracellular] + pmet_HMR_6883_REV [cytosol] => 5-S-glutathionyl-L-dopa [cytosol] | several | - | MGST2 | -
(reversible) (No5) | 2.02758e-07 prot_O43708 [extracellular] + pmet_HMR_6883_REV [cytosol] => 5-S-glutathionyl-L-dopa [cytosol] | several | - | GSTZ1 | -
(reversible) (No6) | 2.02758e-07 prot_P0CG30 [extracellular] + pmet_HMR_6883_REV [cytosol] => 5-S-glutathionyl-L-dopa [cytosol] | several | - | GSTT2B | -
(reversible) (No7) | 2.02758e-07 prot_P09488 [extracellular] + pmet_HMR_6883_REV [cytosol] => 5-S-glutathionyl-L-dopa [cytosol] | several | - | GSTM1 | -
(reversible) (No8) | 2.02758e-07 prot_P46439 [extracellular] + pmet_HMR_6883_REV [cytosol] => 5-S-glutathionyl-L-dopa [cytosol] | several | - | GSTM5 | -
(reversible) (No9) | 2.02758e-07 prot_P21266 [extracellular] + pmet_HMR_6883_REV [cytosol] => 5-S-glutathionyl-L-dopa [cytosol] | several | - | GSTM3 | -
(reversible) (No10) | 2.02758e-07 prot_O14880 [extracellular] + pmet_HMR_6883_REV [cytosol] => 5-S-glutathionyl-L-dopa [cytosol] | several | - | MGST3 | -
(reversible) (No11) | 2.02758e-07 prot_P78417 [extracellular] + pmet_HMR_6883_REV [cytosol] => 5-S-glutathionyl-L-dopa [cytosol] | several | - | GSTO1 | -
(reversible) (No12) | 2.02758e-07 prot_O60760 [extracellular] + pmet_HMR_6883_REV [cytosol] => 5-S-glutathionyl-L-dopa [cytosol] | several | - | HPGDS | -
(reversible) (No13) | 2.02758e-07 prot_Q03013 [extracellular] + pmet_HMR_6883_REV [cytosol] => 5-S-glutathionyl-L-dopa [cytosol] | several | - | GSTM4 | -
(reversible) (No14) | 2.02758e-07 prot_O15217 [extracellular] + pmet_HMR_6883_REV [cytosol] => 5-S-glutathionyl-L-dopa [cytosol] | several | - | GSTA4 | -
(reversible) (No15) | 2.02758e-07 prot_Q16772 [extracellular] + pmet_HMR_6883_REV [cytosol] => 5-S-glutathionyl-L-dopa [cytosol] | several | - | GSTA3 | -
(reversible) (No16) | 2.02758e-07 prot_Q7RTV2 [extracellular] + pmet_HMR_6883_REV [cytosol] => 5-S-glutathionyl-L-dopa [cytosol] | several | - | GSTA5 | -
(reversible) (No17) | 2.02758e-07 prot_Q9Y2Q3 [extracellular] + pmet_HMR_6883_REV [cytosol] => 5-S-glutathionyl-L-dopa [cytosol] | several | - | GSTK1 | -
(reversible) (No18) | 2.02758e-07 prot_P28161 [extracellular] + pmet_HMR_6883_REV [cytosol] => 5-S-glutathionyl-L-dopa [cytosol] | several | - | GSTM2 | -
(reversible) (No19) | 2.02758e-07 prot_P08263 [extracellular] + pmet_HMR_6883_REV [cytosol] => 5-S-glutathionyl-L-dopa [cytosol] | several | - | GSTA1 | -
(reversible) (No20) | 2.02758e-07 prot_P09210 [extracellular] + pmet_HMR_6883_REV [cytosol] => 5-S-glutathionyl-L-dopa [cytosol] | several | - | GSTA2 | -
(reversible) (No1) | 8.62664e-07 prot_P17174 [extracellular] + pmet_HMR_3912_REV [cytosol] => AKG [cytosol] + cysteine [cytosol] | several | - | GOT1 | -
(reversible) (No2) | 1.18708e-06 prot_P00505 [extracellular] + pmet_HMR_3912_REV [cytosol] => AKG [cytosol] + cysteine [cytosol] | several | - | GOT2 | -
(reversible) (No1) | 2.20109e-08 prot_P27169 [extracellular] + pmet_HMR_3920_REV [cytosol] => H2O [cytosol] + homocysteine-thiolactone [cytosol] | several | - | PON1 | -
(reversible) (No2) | 2.20109e-08 prot_Q15166 [extracellular] + pmet_HMR_3920_REV [cytosol] => H2O [cytosol] + homocysteine-thiolactone [cytosol] | several | - | PON3 | -
(reversible) (No3) | 5.81368e-08 prot_Q15165 [extracellular] + pmet_HMR_3920_REV [cytosol] => H2O [cytosol] + homocysteine-thiolactone [cytosol] | several | - | PON2 | -
(reversible) (No1) | 5.96474e-06 prot_Q674R7 [extracellular] + pmet_HMR_3995_REV [cytosol] => cystine [cytosol] + H+ [cytosol] + NADPH [cytosol] | several | - | ATG9B | -
(reversible) (No2) | 5.96474e-06 prot_Q9NNW7 [extracellular] + pmet_HMR_3995_REV [cytosol] => cystine [cytosol] + H+ [cytosol] + NADPH [cytosol] | several | - | TXNRD2 | -
(reversible) (No3) | 5.96474e-06 prot_Q86VQ6 [extracellular] + pmet_HMR_3995_REV [cytosol] => cystine [cytosol] + H+ [cytosol] + NADPH [cytosol] | several | - | TXNRD3 | -
(reversible) (No4) | 5.96474e-06 prot_Q16881 [extracellular] + pmet_HMR_3995_REV [cytosol] => cystine [cytosol] + H+ [cytosol] + NADPH [cytosol] | several | - | TXNRD1 | -
(reversible) (No1) | 1.04154e-06 prot_P07195 [extracellular] + pmet_HMR_6519_REV [cytosol] => 3-mercaptolactate [cytosol] + NAD+ [cytosol] | several | - | LDHB | -
(reversible) (No2) | 1.04154e-06 prot_Q8IX04 [extracellular] + pmet_HMR_6519_REV [cytosol] => 3-mercaptolactate [cytosol] + NAD+ [cytosol] | several | - | UEVLD | -
(reversible) (No3) | 1.04154e-06 prot_P07864 [extracellular] + pmet_HMR_6519_REV [cytosol] => 3-mercaptolactate [cytosol] + NAD+ [cytosol] | several | - | LDHC | -
(reversible) (No4) | 1.04154e-06 prot_Q6ZMR3 [extracellular] + pmet_HMR_6519_REV [cytosol] => 3-mercaptolactate [cytosol] + NAD+ [cytosol] | several | - | LDHAL6A | -
(reversible) (No5) | 1.04154e-06 prot_Q9BYZ2 [extracellular] + pmet_HMR_6519_REV [cytosol] => 3-mercaptolactate [cytosol] + NAD+ [cytosol] | several | - | LDHAL6B | -
(reversible) (No1) | 1.213e-06 prot_P25325 [extracellular] + pmet_HMR_6520_REV [mitochondria] => hydrogen-cyanide [mitochondria] + thiosulfate [mitochondria] | several | - | MPST | -
(reversible) (No2) | 5.17101e-05 prot_Q16762 [extracellular] + pmet_HMR_6520_REV [mitochondria] => hydrogen-cyanide [mitochondria] + thiosulfate [mitochondria] | several | - | TST | -
(reversible) (No1) | 8.62664e-07 prot_P17174 [extracellular] + pmet_HMR_8066_REV [cytosol] => 3-sulfopyruvate [cytosol] + glutamate [cytosol] | several | - | GOT1 | -
(reversible) (No2) | 6.31313e-07 prot_P00505 [extracellular] + pmet_HMR_8066_REV [cytosol] => 3-sulfopyruvate [cytosol] + glutamate [cytosol] | several | - | GOT2 | -
(reversible) (No1) | 3.5251e-08 prot_P40925 [extracellular] + pmet_HMR_8068_REV [cytosol] => (S)-3-sulfolactate [cytosol] + NAD+ [cytosol] | several | - | MDH1 | -
(reversible) (No2) | 5.44662e-07 prot_Q5I0G3 [extracellular] + pmet_HMR_8068_REV [cytosol] => (S)-3-sulfolactate [cytosol] + NAD+ [cytosol] | several | - | MDH1B | -
(reversible) (No1) | 2.38368e-06 prot_P40939 [extracellular] + pmet_HMR_4735_REV [mitochondria] => acrylyl-CoA [mitochondria] + H2O [mitochondria] | several | - | HADHA | -
(reversible) (No2) | 4.90167e-08 prot_P30084 [extracellular] + pmet_HMR_4735_REV [mitochondria] => acrylyl-CoA [mitochondria] + H2O [mitochondria] | several | - | ECHS1 | -
(reversible) (No1) | 5.96474e-06 prot_Q9NNW7 [extracellular] + pmet_HMR_7131_REV [cytosol] => 5 H+ [cytosol] + 3 NADPH [cytosol] + selenite [cytosol] | several | - | TXNRD2 | -
(reversible) (No2) | 5.96474e-06 prot_Q86VQ6 [extracellular] + pmet_HMR_7131_REV [cytosol] => 5 H+ [cytosol] + 3 NADPH [cytosol] + selenite [cytosol] | several | - | TXNRD3 | -
(reversible) (No3) | 5.96474e-06 prot_Q16881 [extracellular] + pmet_HMR_7131_REV [cytosol] => 5 H+ [cytosol] + 3 NADPH [cytosol] + selenite [cytosol] | several | - | TXNRD1 | -
(reversible) (No1) | 4.16708e-08 prot_P23526 [extracellular] + pmet_HMR_7136_REV [cytosol] => H2O [cytosol] + se-adenosyl-L-selenohomocysteine [cytosol] | several | - | AHCY | -
(reversible) (No2) | 4.16708e-08 prot_Q96HN2 [extracellular] + pmet_HMR_7136_REV [cytosol] => H2O [cytosol] + se-adenosyl-L-selenohomocysteine [cytosol] | several | - | AHCYL2 | -
(reversible) (No3) | 4.16708e-08 prot_O43865 [extracellular] + pmet_HMR_7136_REV [cytosol] => H2O [cytosol] + se-adenosyl-L-selenohomocysteine [cytosol] | several | - | AHCYL1 | -
(reversible) (No1) | 4.17084e-07 prot_Q9NZL9 [extracellular] + pmet_HMR_7139_REV [cytosol] => ATP [cytosol] + H+ [cytosol] + H2O [cytosol] + selenomethionine [cytosol] | several | - | MAT2B | -
(reversible) (No2) | 4.17084e-07 prot_Q00266 [extracellular] + pmet_HMR_7139_REV [cytosol] => ATP [cytosol] + H+ [cytosol] + H2O [cytosol] + selenomethionine [cytosol] | several | - | MAT1A | -
(reversible) (No3) | 4.17084e-07 prot_P31153 [extracellular] + pmet_HMR_7139_REV [cytosol] => ATP [cytosol] + H+ [cytosol] + H2O [cytosol] + selenomethionine [cytosol] | several | - | MAT2A | -
(reversible) (No1) | 6.82501e-06 prot_P16219 [extracellular] + pmet_HMR_3783_REV [mitochondria] => 2-methylbutyryl-CoA [mitochondria] + ubiquinone [mitochondria] | several | - | ACADS | -
(reversible) (No2) | 6.82501e-06 prot_P45954 [extracellular] + pmet_HMR_3783_REV [mitochondria] => 2-methylbutyryl-CoA [mitochondria] + ubiquinone [mitochondria] | several | - | ACADSB | -
(reversible) (No1) | 1.91703e-06 prot_Q9H6R3 [extracellular] + pmet_HMR_3796_REV [mitochondria] => AMP [mitochondria] + propanoyl-CoA [mitochondria] | several | - | ACSS3 | -
(reversible) (No2) | 1.91703e-06 prot_Q9NR19 [extracellular] + pmet_HMR_3796_REV [mitochondria] => AMP [mitochondria] + propanoyl-CoA [mitochondria] | several | - | ACSS2 | -
(reversible) (No3) | 1.91703e-06 prot_Q9NUB1 [extracellular] + pmet_HMR_3796_REV [mitochondria] => AMP [mitochondria] + propanoyl-CoA [mitochondria] | several | - | ACSS1 | -
(reversible) (No1) | 5.44662e-07 prot_Q99714 [extracellular] + pmet_HMR_3823_REV [mitochondria] => (S)-3-hydroxy-2-methylbutyryl-CoA [mitochondria] + NAD+ [mitochondria] | several | - | HSD17B10 | -
(reversible) (No2) | 5.44662e-07 prot_Q16836 [extracellular] + pmet_HMR_3823_REV [mitochondria] => (S)-3-hydroxy-2-methylbutyryl-CoA [mitochondria] + NAD+ [mitochondria] | several | - | HADH | -
(reversible) (No1) | 2.89352e-08 prot_O95749 [extracellular] + pmet_HMR_1532_REV [cytosol] => PPi [cytosol] + trans,trans,cis-geranyl-geranyl-pp [cytosol] | several | - | GGPS1 | -
(reversible) (No2) | 0.000244279 prot_P14324 [extracellular] + pmet_HMR_1532_REV [cytosol] => PPi [cytosol] + trans,trans,cis-geranyl-geranyl-pp [cytosol] | several | - | FDPS | -
(reversible) (No1) | 9.92063e-07 prot_Q9P2R7 [extracellular] + pmet_HMR_8662_REV [mitochondria] => CoA [mitochondria] + GTP [mitochondria] + itaconate [mitochondria] | several | - | SUCLA2 | -
(reversible) (No2) | 9.92063e-07 prot_P53597 [extracellular] + pmet_HMR_8662_REV [mitochondria] => CoA [mitochondria] + GTP [mitochondria] + itaconate [mitochondria] | several | - | SUCLG1 | -
(reversible) (No3) | 1.69471e-05 prot_Q96I99 [extracellular] + pmet_HMR_8662_REV [mitochondria] => CoA [mitochondria] + GTP [mitochondria] + itaconate [mitochondria] | several | - | SUCLG2 | -
(reversible) (No1) | 4.72411e-06 prot_Q9P2R7 [extracellular] + pmet_HMR_8663_REV [mitochondria] => ADP [mitochondria] + itaconyl-CoA [mitochondria] + Pi [mitochondria] | several | - | SUCLA2 | -
(reversible) (No2) | 4.72411e-06 prot_P53597 [extracellular] + pmet_HMR_8663_REV [mitochondria] => ADP [mitochondria] + itaconyl-CoA [mitochondria] + Pi [mitochondria] | several | - | SUCLG1 | -
(reversible) (No3) | 1.69471e-05 prot_Q96I99 [extracellular] + pmet_HMR_8663_REV [mitochondria] => ADP [mitochondria] + itaconyl-CoA [mitochondria] + Pi [mitochondria] | several | - | SUCLG2 | -
(reversible) (No1) | 4.72411e-06 prot_Q9P2R7 [extracellular] + pmet_HMR_8667_REV [mitochondria] => ADP [mitochondria] + mesaconyl-CoA [mitochondria] + Pi [mitochondria] | several | - | SUCLA2 | -
(reversible) (No2) | 4.72411e-06 prot_P53597 [extracellular] + pmet_HMR_8667_REV [mitochondria] => ADP [mitochondria] + mesaconyl-CoA [mitochondria] + Pi [mitochondria] | several | - | SUCLG1 | -
(reversible) (No3) | 1.69471e-05 prot_Q96I99 [extracellular] + pmet_HMR_8667_REV [mitochondria] => ADP [mitochondria] + mesaconyl-CoA [mitochondria] + Pi [mitochondria] | several | - | SUCLG2 | -
(reversible) (No1) | 9.92063e-07 prot_Q9P2R7 [extracellular] + pmet_HMR_8668_REV [mitochondria] => CoA [mitochondria] + GTP [mitochondria] + mesaconate [mitochondria] | several | - | SUCLA2 | -
(reversible) (No2) | 9.92063e-07 prot_P53597 [extracellular] + pmet_HMR_8668_REV [mitochondria] => CoA [mitochondria] + GTP [mitochondria] + mesaconate [mitochondria] | several | - | SUCLG1 | -
(reversible) (No3) | 1.69471e-05 prot_Q96I99 [extracellular] + pmet_HMR_8668_REV [mitochondria] => CoA [mitochondria] + GTP [mitochondria] + mesaconate [mitochondria] | several | - | SUCLG2 | -
(reversible) (No1) | 1.11111e-06 prot_P40925 [extracellular] + pmet_HMR_4139_REV [cytosol] => H+ [cytosol] + NADH [cytosol] + OAA [cytosol] | several | - | MDH1 | -
(reversible) (No2) | 1.52877e-07 prot_Q5I0G3 [extracellular] + pmet_HMR_4139_REV [cytosol] => H+ [cytosol] + NADH [cytosol] + OAA [cytosol] | several | - | MDH1B | -
(reversible) (No1) | 1.38198e-06 prot_Q14678 [extracellular] + pmet_HMR_4147_REV [mitochondria] => CoA [mitochondria] + GTP [mitochondria] + succinate [mitochondria] | several | - | KANK1 | -
(reversible) (No2) | 1.38198e-06 prot_Q9P2R7 [extracellular] + pmet_HMR_4147_REV [mitochondria] => CoA [mitochondria] + GTP [mitochondria] + succinate [mitochondria] | several | - | SUCLA2 | -
(reversible) (No3) | 1.38198e-06 prot_P53597 [extracellular] + pmet_HMR_4147_REV [mitochondria] => CoA [mitochondria] + GTP [mitochondria] + succinate [mitochondria] | several | - | SUCLG1 | -
(reversible) (No4) | 1.69471e-05 prot_Q96I99 [extracellular] + pmet_HMR_4147_REV [mitochondria] => CoA [mitochondria] + GTP [mitochondria] + succinate [mitochondria] | several | - | SUCLG2 | -
(reversible) (No1) | 3.91788e-06 prot_Q9P2R7 [extracellular] + pmet_HMR_4152_REV [mitochondria] => ADP [mitochondria] + Pi [mitochondria] + succinyl-CoA [mitochondria] | several | - | SUCLA2 | -
(reversible) (No2) | 3.91788e-06 prot_P53597 [extracellular] + pmet_HMR_4152_REV [mitochondria] => ADP [mitochondria] + Pi [mitochondria] + succinyl-CoA [mitochondria] | several | - | SUCLG1 | -
(reversible) (No3) | 1.69471e-05 prot_Q96I99 [extracellular] + pmet_HMR_4152_REV [mitochondria] => ADP [mitochondria] + Pi [mitochondria] + succinyl-CoA [mitochondria] | several | - | SUCLG2 | -
(reversible) (No1) | 0.000252525 prot_P21399 [extracellular] + pmet_HMR_4454_REV [cytosol] => citrate [cytosol] | several | - | ACO1 | -
(reversible) (No2) | 0.000252525 prot_P48200 [extracellular] + pmet_HMR_4454_REV [cytosol] => citrate [cytosol] | several | - | IREB2 | -
(reversible) (No1) | 0.000252525 prot_Q99798 [extracellular] + pmet_HMR_4456_REV [mitochondria] => citrate [mitochondria] | several | - | ACO2 | -
(reversible) (No2) | 0.000252525 prot_P21399 [extracellular] + pmet_HMR_4456_REV [mitochondria] => citrate [mitochondria] | several | - | ACO1 | -
(reversible) (No1) | 5.24109e-05 prot_Q99798 [extracellular] + pmet_HMR_4458_REV [mitochondria] => cis-aconitate [mitochondria] + H2O [mitochondria] | several | - | ACO2 | -
(reversible) (No2) | 5.24109e-05 prot_P21399 [extracellular] + pmet_HMR_4458_REV [mitochondria] => cis-aconitate [mitochondria] + H2O [mitochondria] | several | - | ACO1 | -
(reversible) (No1) | 4.76463e-06 prot_O75874 [extracellular] + pmet_HMR_4585_REV [cytosol] => H+ [cytosol] + NADPH [cytosol] + oxalosuccinate [cytosol] | several | - | IDH1 | -
(reversible) (No2) | 4.76463e-06 prot_P48735 [extracellular] + pmet_HMR_4585_REV [cytosol] => H+ [cytosol] + NADPH [cytosol] + oxalosuccinate [cytosol] | several | - | IDH2 | -
(reversible) (No1) | 4.76463e-06 prot_O75874 [extracellular] + pmet_HMR_4586_REV [mitochondria] => H+ [mitochondria] + NADPH [mitochondria] + oxalosuccinate [mitochondria] | several | - | IDH1 | -
(reversible) (No2) | 4.76463e-06 prot_P48735 [extracellular] + pmet_HMR_4586_REV [mitochondria] => H+ [mitochondria] + NADPH [mitochondria] + oxalosuccinate [mitochondria] | several | - | IDH2 | -
(reversible) (No1) | 4.76463e-06 prot_O75874 [extracellular] + pmet_HMR_4587_REV [peroxisome] => H+ [peroxisome] + NADPH [peroxisome] + oxalosuccinate [peroxisome] | several | - | IDH1 | -
(reversible) (No2) | 4.76463e-06 prot_P48735 [extracellular] + pmet_HMR_4587_REV [peroxisome] => H+ [peroxisome] + NADPH [peroxisome] + oxalosuccinate [peroxisome] | several | - | IDH2 | -
(reversible) (No1) | 4.76463e-06 prot_O75874 [extracellular] + pmet_HMR_4588_REV [mitochondria] => H+ [mitochondria] + NADH [mitochondria] + oxalosuccinate [mitochondria] | several | - | IDH1 | -
(reversible) (No2) | 4.76463e-06 prot_P48735 [extracellular] + pmet_HMR_4588_REV [mitochondria] => H+ [mitochondria] + NADH [mitochondria] + oxalosuccinate [mitochondria] | several | - | IDH2 | -
(reversible) (No1) | 0.000252525 prot_Q99798 [extracellular] + pmet_HMR_4589_REV [mitochondria] => cis-aconitate [mitochondria] + H2O [mitochondria] | several | - | ACO2 | -
(reversible) (No2) | 0.000252525 prot_P21399 [extracellular] + pmet_HMR_4589_REV [mitochondria] => cis-aconitate [mitochondria] + H2O [mitochondria] | several | - | ACO1 | -
(reversible) (No1) | 1.66334e-06 prot_P31040 [extracellular] + pmet_HMR_4652_REV [mitochondria] => fumarate [mitochondria] + ubiquinol [mitochondria] | several | - | SDHA | -
(reversible) (No2) | 1.66334e-06 prot_P21912 [extracellular] + pmet_HMR_4652_REV [mitochondria] => fumarate [mitochondria] + ubiquinol [mitochondria] | several | - | SDHB | -
(reversible) (No3) | 1.66334e-06 prot_Q99643 [extracellular] + pmet_HMR_4652_REV [mitochondria] => fumarate [mitochondria] + ubiquinol [mitochondria] | several | - | SDHC | -
(reversible) (No4) | 1.66334e-06 prot_O14521 [extracellular] + pmet_HMR_4652_REV [mitochondria] => fumarate [mitochondria] + ubiquinol [mitochondria] | several | - | SDHD | -
(reversible) (No1) | 1.66334e-06 prot_P31040 [extracellular] + pmet_HMR_8743_REV [mitochondria] => FADH2 [mitochondria] + fumarate [mitochondria] | several | - | SDHA | -
(reversible) (No2) | 1.66334e-06 prot_P21912 [extracellular] + pmet_HMR_8743_REV [mitochondria] => FADH2 [mitochondria] + fumarate [mitochondria] | several | - | SDHB | -
(reversible) (No3) | 1.66334e-06 prot_Q99643 [extracellular] + pmet_HMR_8743_REV [mitochondria] => FADH2 [mitochondria] + fumarate [mitochondria] | several | - | SDHC | -
(reversible) (No4) | 1.66334e-06 prot_O14521 [extracellular] + pmet_HMR_8743_REV [mitochondria] => FADH2 [mitochondria] + fumarate [mitochondria] | several | - | SDHD | -
(reversible) (No1) | 4.65289e-06 prot_P09972 [extracellular] + pmet_HMR_8773_REV [cytosol] => D-xylulose-1-phosphate [cytosol] | several | - | ALDOC | -
(reversible) (No2) | 4.65289e-06 prot_P05062 [extracellular] + pmet_HMR_8773_REV [cytosol] => D-xylulose-1-phosphate [cytosol] | several | - | ALDOB | -
(reversible) (No3) | 4.65289e-06 prot_P04075 [extracellular] + pmet_HMR_8773_REV [cytosol] => D-xylulose-1-phosphate [cytosol] | several | - | ALDOA | -
(reversible) (No1) | 3.4125e-06 prot_P38117 [extracellular] + pmet_HMR_6911_REV [mitochondria] => FADH2 [mitochondria] + ubiquinone [mitochondria] | several | - | ETFB | -
(reversible) (No2) | 3.4125e-06 prot_P13804 [extracellular] + pmet_HMR_6911_REV [mitochondria] => FADH2 [mitochondria] + ubiquinone [mitochondria] | several | - | ETFA | -
(reversible) (No3) | 3.4125e-06 prot_Q99643 [extracellular] + pmet_HMR_6911_REV [mitochondria] => FADH2 [mitochondria] + ubiquinone [mitochondria] | several | - | SDHC | -
(reversible) (No4) | 3.4125e-06 prot_Q16134 [extracellular] + pmet_HMR_6911_REV [mitochondria] => FADH2 [mitochondria] + ubiquinone [mitochondria] | several | - | ETFDH | -
(reversible) (No1) | 4.59137e-06 prot_Q53FZ2 [extracellular] + pmet_HMR_0156_REV [cytosol] => AMP [cytosol] + butyryl-CoA [cytosol] + PPi [cytosol] | several | - | ACSM3 | -
(reversible) (No2) | 4.59137e-06 prot_Q08AH1 [extracellular] + pmet_HMR_0156_REV [cytosol] => AMP [cytosol] + butyryl-CoA [cytosol] + PPi [cytosol] | several | - | ACSM1 | -
(reversible) (No3) | 4.59137e-06 prot_Q6NUN0 [extracellular] + pmet_HMR_0156_REV [cytosol] => AMP [cytosol] + butyryl-CoA [cytosol] + PPi [cytosol] | several | - | ACSM5 | -
(reversible) (No4) | 4.59137e-06 prot_P0C7M7 [extracellular] + pmet_HMR_0156_REV [cytosol] => AMP [cytosol] + butyryl-CoA [cytosol] + PPi [cytosol] | several | - | ACSM4 | -
(reversible) (No1) | 4.59137e-06 prot_Q53FZ2 [extracellular] + pmet_HMR_0165_REV [cytosol] => AMP [cytosol] + pentanoyl-CoA [cytosol] + PPi [cytosol] | several | - | ACSM3 | -
(reversible) (No2) | 4.59137e-06 prot_Q08AH1 [extracellular] + pmet_HMR_0165_REV [cytosol] => AMP [cytosol] + pentanoyl-CoA [cytosol] + PPi [cytosol] | several | - | ACSM1 | -
(reversible) (No3) | 4.59137e-06 prot_Q6NUN0 [extracellular] + pmet_HMR_0165_REV [cytosol] => AMP [cytosol] + pentanoyl-CoA [cytosol] + PPi [cytosol] | several | - | ACSM5 | -
(reversible) (No4) | 4.59137e-06 prot_P0C7M7 [extracellular] + pmet_HMR_0165_REV [cytosol] => AMP [cytosol] + pentanoyl-CoA [cytosol] + PPi [cytosol] | several | - | ACSM4 | -
(reversible) (No1) | 4.59137e-06 prot_Q53FZ2 [extracellular] + pmet_HMR_0168_REV [cytosol] => AMP [cytosol] + hexanoyl-CoA [cytosol] + PPi [cytosol] | several | - | ACSM3 | -
(reversible) (No2) | 4.59137e-06 prot_Q08AH1 [extracellular] + pmet_HMR_0168_REV [cytosol] => AMP [cytosol] + hexanoyl-CoA [cytosol] + PPi [cytosol] | several | - | ACSM1 | -
(reversible) (No3) | 4.59137e-06 prot_Q6NUN0 [extracellular] + pmet_HMR_0168_REV [cytosol] => AMP [cytosol] + hexanoyl-CoA [cytosol] + PPi [cytosol] | several | - | ACSM5 | -
(reversible) (No4) | 4.59137e-06 prot_P0C7M7 [extracellular] + pmet_HMR_0168_REV [cytosol] => AMP [cytosol] + hexanoyl-CoA [cytosol] + PPi [cytosol] | several | - | ACSM4 | -
(reversible) (No1) | 4.59137e-06 prot_Q53FZ2 [extracellular] + pmet_HMR_0171_REV [cytosol] => AMP [cytosol] + heptanoyl-CoA [cytosol] + PPi [cytosol] | several | - | ACSM3 | -
(reversible) (No2) | 4.59137e-06 prot_Q08AH1 [extracellular] + pmet_HMR_0171_REV [cytosol] => AMP [cytosol] + heptanoyl-CoA [cytosol] + PPi [cytosol] | several | - | ACSM1 | -
(reversible) (No3) | 4.59137e-06 prot_Q6NUN0 [extracellular] + pmet_HMR_0171_REV [cytosol] => AMP [cytosol] + heptanoyl-CoA [cytosol] + PPi [cytosol] | several | - | ACSM5 | -
(reversible) (No4) | 4.59137e-06 prot_P0C7M7 [extracellular] + pmet_HMR_0171_REV [cytosol] => AMP [cytosol] + heptanoyl-CoA [cytosol] + PPi [cytosol] | several | - | ACSM4 | -
(reversible) (No1) | 4.59137e-06 prot_Q53FZ2 [extracellular] + pmet_HMR_0174_REV [cytosol] => AMP [cytosol] + octanoyl-CoA [cytosol] + PPi [cytosol] | several | - | ACSM3 | -
(reversible) (No2) | 4.59137e-06 prot_Q08AH1 [extracellular] + pmet_HMR_0174_REV [cytosol] => AMP [cytosol] + octanoyl-CoA [cytosol] + PPi [cytosol] | several | - | ACSM1 | -
(reversible) (No3) | 4.59137e-06 prot_Q6NUN0 [extracellular] + pmet_HMR_0174_REV [cytosol] => AMP [cytosol] + octanoyl-CoA [cytosol] + PPi [cytosol] | several | - | ACSM5 | -
(reversible) (No4) | 4.59137e-06 prot_P0C7M7 [extracellular] + pmet_HMR_0174_REV [cytosol] => AMP [cytosol] + octanoyl-CoA [cytosol] + PPi [cytosol] | several | - | ACSM4 | -
(reversible) (No1) | 4.59137e-06 prot_Q53FZ2 [extracellular] + pmet_HMR_0177_REV [cytosol] => AMP [cytosol] + nonanoyl-CoA [cytosol] + PPi [cytosol] | several | - | ACSM3 | -
(reversible) (No2) | 4.59137e-06 prot_Q08AH1 [extracellular] + pmet_HMR_0177_REV [cytosol] => AMP [cytosol] + nonanoyl-CoA [cytosol] + PPi [cytosol] | several | - | ACSM1 | -
(reversible) (No3) | 4.59137e-06 prot_Q6NUN0 [extracellular] + pmet_HMR_0177_REV [cytosol] => AMP [cytosol] + nonanoyl-CoA [cytosol] + PPi [cytosol] | several | - | ACSM5 | -
(reversible) (No4) | 4.59137e-06 prot_P0C7M7 [extracellular] + pmet_HMR_0177_REV [cytosol] => AMP [cytosol] + nonanoyl-CoA [cytosol] + PPi [cytosol] | several | - | ACSM4 | -
(reversible) (No1) | 4.59137e-06 prot_Q53FZ2 [extracellular] + pmet_HMR_0180_REV [cytosol] => AMP [cytosol] + decanoyl-CoA [cytosol] + PPi [cytosol] | several | - | ACSM3 | -
(reversible) (No2) | 4.59137e-06 prot_Q08AH1 [extracellular] + pmet_HMR_0180_REV [cytosol] => AMP [cytosol] + decanoyl-CoA [cytosol] + PPi [cytosol] | several | - | ACSM1 | -
(reversible) (No3) | 4.59137e-06 prot_Q6NUN0 [extracellular] + pmet_HMR_0180_REV [cytosol] => AMP [cytosol] + decanoyl-CoA [cytosol] + PPi [cytosol] | several | - | ACSM5 | -
(reversible) (No4) | 4.59137e-06 prot_P0C7M7 [extracellular] + pmet_HMR_0180_REV [cytosol] => AMP [cytosol] + decanoyl-CoA [cytosol] + PPi [cytosol] | several | - | ACSM4 | -
(reversible) (No1) | 4.59137e-06 prot_Q53FZ2 [extracellular] + pmet_HMR_0184_REV [cytosol] => AMP [cytosol] + PPi [cytosol] + undecanoyl-CoA [cytosol] | several | - | ACSM3 | -
(reversible) (No2) | 4.59137e-06 prot_Q08AH1 [extracellular] + pmet_HMR_0184_REV [cytosol] => AMP [cytosol] + PPi [cytosol] + undecanoyl-CoA [cytosol] | several | - | ACSM1 | -
(reversible) (No3) | 4.59137e-06 prot_Q6NUN0 [extracellular] + pmet_HMR_0184_REV [cytosol] => AMP [cytosol] + PPi [cytosol] + undecanoyl-CoA [cytosol] | several | - | ACSM5 | -
(reversible) (No4) | 4.59137e-06 prot_P0C7M7 [extracellular] + pmet_HMR_0184_REV [cytosol] => AMP [cytosol] + PPi [cytosol] + undecanoyl-CoA [cytosol] | several | - | ACSM4 | -
(reversible) (No1) | 0.00957854 prot_O60488 [extracellular] + pmet_HMR_0188_REV [cytosol] => AMP [cytosol] + lauroyl-CoA [cytosol] + PPi [cytosol] | several | - | ACSL4 | -
(reversible) (No2) | 0.00957854 prot_Q96GR2 [extracellular] + pmet_HMR_0188_REV [cytosol] => AMP [cytosol] + lauroyl-CoA [cytosol] + PPi [cytosol] | several | - | ACSBG1 | -
(reversible) (No3) | 0.00957854 prot_O95573 [extracellular] + pmet_HMR_0188_REV [cytosol] => AMP [cytosol] + lauroyl-CoA [cytosol] + PPi [cytosol] | several | - | ACSL3 | -
(reversible) (No4) | 0.00957854 prot_Q5FVE4 [extracellular] + pmet_HMR_0188_REV [cytosol] => AMP [cytosol] + lauroyl-CoA [cytosol] + PPi [cytosol] | several | - | ACSBG2 | -
(reversible) (No5) | 0.00957854 prot_O14975 [extracellular] + pmet_HMR_0188_REV [cytosol] => AMP [cytosol] + lauroyl-CoA [cytosol] + PPi [cytosol] | several | - | SLC27A2 | -
(reversible) (No6) | 0.00957854 prot_P33121 [extracellular] + pmet_HMR_0188_REV [cytosol] => AMP [cytosol] + lauroyl-CoA [cytosol] + PPi [cytosol] | several | - | ACSL1 | -
(reversible) (No7) | 0.00957854 prot_Q9UKU0 [extracellular] + pmet_HMR_0188_REV [cytosol] => AMP [cytosol] + lauroyl-CoA [cytosol] + PPi [cytosol] | several | - | ACSL6 | -
(reversible) (No8) | 0.00957854 prot_Q9ULC5 [extracellular] + pmet_HMR_0188_REV [cytosol] => AMP [cytosol] + lauroyl-CoA [cytosol] + PPi [cytosol] | several | - | ACSL5 | -
(reversible) (No1) | 0.00957854 prot_O60488 [extracellular] + pmet_HMR_0192_REV [cytosol] => AMP [cytosol] + PPi [cytosol] + tridecanoyl-CoA [cytosol] | several | - | ACSL4 | -
(reversible) (No2) | 0.00957854 prot_Q96GR2 [extracellular] + pmet_HMR_0192_REV [cytosol] => AMP [cytosol] + PPi [cytosol] + tridecanoyl-CoA [cytosol] | several | - | ACSBG1 | -
(reversible) (No3) | 0.00957854 prot_O95573 [extracellular] + pmet_HMR_0192_REV [cytosol] => AMP [cytosol] + PPi [cytosol] + tridecanoyl-CoA [cytosol] | several | - | ACSL3 | -
(reversible) (No4) | 0.00957854 prot_Q5FVE4 [extracellular] + pmet_HMR_0192_REV [cytosol] => AMP [cytosol] + PPi [cytosol] + tridecanoyl-CoA [cytosol] | several | - | ACSBG2 | -
(reversible) (No5) | 0.00957854 prot_O14975 [extracellular] + pmet_HMR_0192_REV [cytosol] => AMP [cytosol] + PPi [cytosol] + tridecanoyl-CoA [cytosol] | several | - | SLC27A2 | -
(reversible) (No6) | 0.00957854 prot_P33121 [extracellular] + pmet_HMR_0192_REV [cytosol] => AMP [cytosol] + PPi [cytosol] + tridecanoyl-CoA [cytosol] | several | - | ACSL1 | -
(reversible) (No7) | 0.00957854 prot_Q9UKU0 [extracellular] + pmet_HMR_0192_REV [cytosol] => AMP [cytosol] + PPi [cytosol] + tridecanoyl-CoA [cytosol] | several | - | ACSL6 | -
(reversible) (No8) | 0.00957854 prot_Q9ULC5 [extracellular] + pmet_HMR_0192_REV [cytosol] => AMP [cytosol] + PPi [cytosol] + tridecanoyl-CoA [cytosol] | several | - | ACSL5 | -
(reversible) (No1) | 0.00957854 prot_O60488 [extracellular] + pmet_HMR_0196_REV [cytosol] => AMP [cytosol] + myristoyl-CoA [cytosol] + PPi [cytosol] | several | - | ACSL4 | -
(reversible) (No2) | 0.00957854 prot_Q96GR2 [extracellular] + pmet_HMR_0196_REV [cytosol] => AMP [cytosol] + myristoyl-CoA [cytosol] + PPi [cytosol] | several | - | ACSBG1 | -
(reversible) (No3) | 0.00957854 prot_O95573 [extracellular] + pmet_HMR_0196_REV [cytosol] => AMP [cytosol] + myristoyl-CoA [cytosol] + PPi [cytosol] | several | - | ACSL3 | -
(reversible) (No4) | 0.00957854 prot_Q5FVE4 [extracellular] + pmet_HMR_0196_REV [cytosol] => AMP [cytosol] + myristoyl-CoA [cytosol] + PPi [cytosol] | several | - | ACSBG2 | -
(reversible) (No5) | 0.00957854 prot_O14975 [extracellular] + pmet_HMR_0196_REV [cytosol] => AMP [cytosol] + myristoyl-CoA [cytosol] + PPi [cytosol] | several | - | SLC27A2 | -
(reversible) (No6) | 0.00957854 prot_P33121 [extracellular] + pmet_HMR_0196_REV [cytosol] => AMP [cytosol] + myristoyl-CoA [cytosol] + PPi [cytosol] | several | - | ACSL1 | -
(reversible) (No7) | 0.00957854 prot_Q9UKU0 [extracellular] + pmet_HMR_0196_REV [cytosol] => AMP [cytosol] + myristoyl-CoA [cytosol] + PPi [cytosol] | several | - | ACSL6 | -
(reversible) (No8) | 0.00957854 prot_Q9ULC5 [extracellular] + pmet_HMR_0196_REV [cytosol] => AMP [cytosol] + myristoyl-CoA [cytosol] + PPi [cytosol] | several | - | ACSL5 | -
(reversible) (No1) | 0.000231481 prot_O60488 [extracellular] + pmet_HMR_0200_REV [cytosol] => (9E)-tetradecenoic acid [cytosol] + ATP [cytosol] + CoA [cytosol] | several | - | ACSL4 | -
(reversible) (No2) | 0.000231481 prot_Q96GR2 [extracellular] + pmet_HMR_0200_REV [cytosol] => (9E)-tetradecenoic acid [cytosol] + ATP [cytosol] + CoA [cytosol] | several | - | ACSBG1 | -
(reversible) (No3) | 0.000231481 prot_O95573 [extracellular] + pmet_HMR_0200_REV [cytosol] => (9E)-tetradecenoic acid [cytosol] + ATP [cytosol] + CoA [cytosol] | several | - | ACSL3 | -
(reversible) (No4) | 0.000231481 prot_Q5FVE4 [extracellular] + pmet_HMR_0200_REV [cytosol] => (9E)-tetradecenoic acid [cytosol] + ATP [cytosol] + CoA [cytosol] | several | - | ACSBG2 | -
(reversible) (No5) | 0.000231481 prot_O14975 [extracellular] + pmet_HMR_0200_REV [cytosol] => (9E)-tetradecenoic acid [cytosol] + ATP [cytosol] + CoA [cytosol] | several | - | SLC27A2 | -
(reversible) (No6) | 0.000231481 prot_P33121 [extracellular] + pmet_HMR_0200_REV [cytosol] => (9E)-tetradecenoic acid [cytosol] + ATP [cytosol] + CoA [cytosol] | several | - | ACSL1 | -
(reversible) (No7) | 0.000231481 prot_Q9UKU0 [extracellular] + pmet_HMR_0200_REV [cytosol] => (9E)-tetradecenoic acid [cytosol] + ATP [cytosol] + CoA [cytosol] | several | - | ACSL6 | -
(reversible) (No8) | 0.000231481 prot_Q9ULC5 [extracellular] + pmet_HMR_0200_REV [cytosol] => (9E)-tetradecenoic acid [cytosol] + ATP [cytosol] + CoA [cytosol] | several | - | ACSL5 | -
(reversible) (No1) | 0.000231481 prot_O60488 [extracellular] + pmet_HMR_0204_REV [cytosol] => (7Z)-tetradecenoic acid [cytosol] + ATP [cytosol] + CoA [cytosol] | several | - | ACSL4 | -
(reversible) (No2) | 0.000231481 prot_Q96GR2 [extracellular] + pmet_HMR_0204_REV [cytosol] => (7Z)-tetradecenoic acid [cytosol] + ATP [cytosol] + CoA [cytosol] | several | - | ACSBG1 | -
(reversible) (No3) | 0.000231481 prot_O95573 [extracellular] + pmet_HMR_0204_REV [cytosol] => (7Z)-tetradecenoic acid [cytosol] + ATP [cytosol] + CoA [cytosol] | several | - | ACSL3 | -
(reversible) (No4) | 0.000231481 prot_Q5FVE4 [extracellular] + pmet_HMR_0204_REV [cytosol] => (7Z)-tetradecenoic acid [cytosol] + ATP [cytosol] + CoA [cytosol] | several | - | ACSBG2 | -
(reversible) (No5) | 0.000231481 prot_O14975 [extracellular] + pmet_HMR_0204_REV [cytosol] => (7Z)-tetradecenoic acid [cytosol] + ATP [cytosol] + CoA [cytosol] | several | - | SLC27A2 | -
(reversible) (No6) | 0.000231481 prot_P33121 [extracellular] + pmet_HMR_0204_REV [cytosol] => (7Z)-tetradecenoic acid [cytosol] + ATP [cytosol] + CoA [cytosol] | several | - | ACSL1 | -
(reversible) (No7) | 0.000231481 prot_Q9UKU0 [extracellular] + pmet_HMR_0204_REV [cytosol] => (7Z)-tetradecenoic acid [cytosol] + ATP [cytosol] + CoA [cytosol] | several | - | ACSL6 | -
(reversible) (No8) | 0.000231481 prot_Q9ULC5 [extracellular] + pmet_HMR_0204_REV [cytosol] => (7Z)-tetradecenoic acid [cytosol] + ATP [cytosol] + CoA [cytosol] | several | - | ACSL5 | -
(reversible) (No1) | 0.00957854 prot_O60488 [extracellular] + pmet_HMR_0209_REV [cytosol] => 5-tetradecenoyl-CoA [cytosol] + AMP [cytosol] + PPi [cytosol] | several | - | ACSL4 | -
(reversible) (No2) | 0.00957854 prot_Q96GR2 [extracellular] + pmet_HMR_0209_REV [cytosol] => 5-tetradecenoyl-CoA [cytosol] + AMP [cytosol] + PPi [cytosol] | several | - | ACSBG1 | -
(reversible) (No3) | 0.00957854 prot_O95573 [extracellular] + pmet_HMR_0209_REV [cytosol] => 5-tetradecenoyl-CoA [cytosol] + AMP [cytosol] + PPi [cytosol] | several | - | ACSL3 | -
(reversible) (No4) | 0.00957854 prot_Q5FVE4 [extracellular] + pmet_HMR_0209_REV [cytosol] => 5-tetradecenoyl-CoA [cytosol] + AMP [cytosol] + PPi [cytosol] | several | - | ACSBG2 | -
(reversible) (No5) | 0.00957854 prot_O14975 [extracellular] + pmet_HMR_0209_REV [cytosol] => 5-tetradecenoyl-CoA [cytosol] + AMP [cytosol] + PPi [cytosol] | several | - | SLC27A2 | -
(reversible) (No6) | 0.00957854 prot_P33121 [extracellular] + pmet_HMR_0209_REV [cytosol] => 5-tetradecenoyl-CoA [cytosol] + AMP [cytosol] + PPi [cytosol] | several | - | ACSL1 | -
(reversible) (No7) | 0.00957854 prot_Q9UKU0 [extracellular] + pmet_HMR_0209_REV [cytosol] => 5-tetradecenoyl-CoA [cytosol] + AMP [cytosol] + PPi [cytosol] | several | - | ACSL6 | -
(reversible) (No8) | 0.00957854 prot_Q9ULC5 [extracellular] + pmet_HMR_0209_REV [cytosol] => 5-tetradecenoyl-CoA [cytosol] + AMP [cytosol] + PPi [cytosol] | several | - | ACSL5 | -
(reversible) (No1) | 0.00957854 prot_O60488 [extracellular] + pmet_HMR_0213_REV [cytosol] => AMP [cytosol] + pentadecanoyl-CoA [cytosol] + PPi [cytosol] | several | - | ACSL4 | -
(reversible) (No2) | 0.00957854 prot_Q96GR2 [extracellular] + pmet_HMR_0213_REV [cytosol] => AMP [cytosol] + pentadecanoyl-CoA [cytosol] + PPi [cytosol] | several | - | ACSBG1 | -
(reversible) (No3) | 0.00957854 prot_O95573 [extracellular] + pmet_HMR_0213_REV [cytosol] => AMP [cytosol] + pentadecanoyl-CoA [cytosol] + PPi [cytosol] | several | - | ACSL3 | -
(reversible) (No4) | 0.00957854 prot_Q5FVE4 [extracellular] + pmet_HMR_0213_REV [cytosol] => AMP [cytosol] + pentadecanoyl-CoA [cytosol] + PPi [cytosol] | several | - | ACSBG2 | -
(reversible) (No5) | 0.00957854 prot_O14975 [extracellular] + pmet_HMR_0213_REV [cytosol] => AMP [cytosol] + pentadecanoyl-CoA [cytosol] + PPi [cytosol] | several | - | SLC27A2 | -
(reversible) (No6) | 0.00957854 prot_P33121 [extracellular] + pmet_HMR_0213_REV [cytosol] => AMP [cytosol] + pentadecanoyl-CoA [cytosol] + PPi [cytosol] | several | - | ACSL1 | -
(reversible) (No7) | 0.00957854 prot_Q9UKU0 [extracellular] + pmet_HMR_0213_REV [cytosol] => AMP [cytosol] + pentadecanoyl-CoA [cytosol] + PPi [cytosol] | several | - | ACSL6 | -
(reversible) (No8) | 0.00957854 prot_Q9ULC5 [extracellular] + pmet_HMR_0213_REV [cytosol] => AMP [cytosol] + pentadecanoyl-CoA [cytosol] + PPi [cytosol] | several | - | ACSL5 | -
(reversible) (No1) | 0.00957854 prot_O60488 [extracellular] + pmet_HMR_0217_REV [cytosol] => AMP [cytosol] + palmitoyl-CoA [cytosol] + PPi [cytosol] | several | - | ACSL4 | -
(reversible) (No2) | 0.00957854 prot_Q96GR2 [extracellular] + pmet_HMR_0217_REV [cytosol] => AMP [cytosol] + palmitoyl-CoA [cytosol] + PPi [cytosol] | several | - | ACSBG1 | -
(reversible) (No3) | 0.00957854 prot_O95573 [extracellular] + pmet_HMR_0217_REV [cytosol] => AMP [cytosol] + palmitoyl-CoA [cytosol] + PPi [cytosol] | several | - | ACSL3 | -
(reversible) (No4) | 0.00957854 prot_Q5FVE4 [extracellular] + pmet_HMR_0217_REV [cytosol] => AMP [cytosol] + palmitoyl-CoA [cytosol] + PPi [cytosol] | several | - | ACSBG2 | -
(reversible) (No5) | 0.00957854 prot_O14975 [extracellular] + pmet_HMR_0217_REV [cytosol] => AMP [cytosol] + palmitoyl-CoA [cytosol] + PPi [cytosol] | several | - | SLC27A2 | -
(reversible) (No6) | 0.00957854 prot_P33121 [extracellular] + pmet_HMR_0217_REV [cytosol] => AMP [cytosol] + palmitoyl-CoA [cytosol] + PPi [cytosol] | several | - | ACSL1 | -
(reversible) (No7) | 0.00957854 prot_Q9UKU0 [extracellular] + pmet_HMR_0217_REV [cytosol] => AMP [cytosol] + palmitoyl-CoA [cytosol] + PPi [cytosol] | several | - | ACSL6 | -
(reversible) (No8) | 0.00957854 prot_Q9ULC5 [extracellular] + pmet_HMR_0217_REV [cytosol] => AMP [cytosol] + palmitoyl-CoA [cytosol] + PPi [cytosol] | several | - | ACSL5 | -
(reversible) (No1) | 0.00957854 prot_O60488 [extracellular] + pmet_HMR_0226_REV [cytosol] => AMP [cytosol] + palmitoleoyl-CoA [cytosol] + PPi [cytosol] | several | - | ACSL4 | -
(reversible) (No2) | 0.00957854 prot_Q96GR2 [extracellular] + pmet_HMR_0226_REV [cytosol] => AMP [cytosol] + palmitoleoyl-CoA [cytosol] + PPi [cytosol] | several | - | ACSBG1 | -
(reversible) (No3) | 0.00957854 prot_O95573 [extracellular] + pmet_HMR_0226_REV [cytosol] => AMP [cytosol] + palmitoleoyl-CoA [cytosol] + PPi [cytosol] | several | - | ACSL3 | -

Subsystem: Transport